A KEGG organism pathway
Organism: Mycobacteroides abscessus ATCC 19977 (Prokaryotes > Bacteria > Actinomycetota > Mycobacteroides)
Genes are placed on KEGG's reference pathway by orthology. The organism may not use every step.

Reactions:
  Nitrite => Ammonia. Ammonia + 3 NAD+ + 2 H2O <=> Nitrite + 3 NADH + 3 H+ (R00787, EC 1.7.1.15). Catalysed by nitrite reductase (NADH) large subunit: MAB_3522c; nitrite reductase (NADH) small subunit: MAB_3521c.

This pathway is Nitrogen cycle - Mycobacteroides abscessus ATCC 19977.
KEGG pathway mab01310
Class: Pathway map

This map is essentially the same as map00910 Nitrogen metabolism, but an emphasis here is how chemical compounds are transformed as a biogeochemical cycle and how different microorganisms are involved in specific transformation processes represented by KEGG module M numbers. They include: nitrogen fixation of converting atmospheric nitrogen to ammonia by diazotrophs, such as Rhizobium and Klebsiella, nitrification or oxidation of ammonia to nitrite and nitrate by denitrifying bacteria, such as Nitrosospira, denitrification or reduction of nitrate ultimately to molecular nitrogen by denitrifying bacteria, such as Pseudomonas, dissimilatory nitrate reduction from nitrate to ammonia by many bacteria including Enterobacteria, and annamox or anaerobic ammonium oxidation for conversion of nitrite and ammonium ion directly to molecular nitrogen by certain Planctomycetota. In the nitrogen cycle, eukaryotes are involved only in the energy-consuming assimilatory nitrate reduction. More details of organism groups responsible for each transformation step can be viewed from Taxonomy mapping.
